RA7 (SystemsBioinformatics/pub-data): methylerythritol phosphate pathway II
Organism: Pseudomonas putida KT2440
7 reactions and 6 genes.

1. 1-deoxy-D-xylulose 5-phosphate synthase;1-deoxyxylulose-5-phosphate synthase;1-deoxy-D-xylulose-5-phosphate synthase, EC 2.2.1.7
   D-glyceraldehyde 3-phosphate + H+ + pyruvate -> CO2 + 1-deoxy-D-xylulose 5-phosphate  (system)
   Genes: PP_0527

2. 1-deoxy-D-xylulose 5-phosphate reductoisomerase;1-deoxy-D-ribulose 5-phosphate reductoisomerase, EC 1.1.1.267
   2-C-methyl-D-erythritol 4-phosphate + NADP+ <-> 1-deoxy-D-xylulose 5-phosphate + NADPH + H+  (system)
   Genes: PP_1597

3. 4-diphosphocytidyl-2C-methyl-D-erythritol synthase, EC 2.7.7.60
   2-C-methyl-D-erythritol 4-phosphate + CTP + H+ -> 4-(cytidine 5'-diphospho)-2-C-methyl-D-erythritol + diphosphate  (system)
   Genes: PP_1614

4. 4-(cytidine 5'-diphospho)-2-C-methyl-D-erythritol kinase;4-diphosphocytidyl-2-C-methyl-D-erythritol kinase, EC 2.7.1.148
   4-(cytidine 5'-diphospho)-2-C-methyl-D-erythritol + ATP -> 2-phospho-4-(cytidine 5'-diphospho)-2-C-methyl-D-erythritol + ADP + H+  (system)
   Genes: PP_0723

5. 2-C-methyl-D-erythritol 2,4-cyclodiphosphate synthase;2C-methyl-D-erythritol 2,4-cyclodiphosphate synthase, EC 4.6.1.12
   2-phospho-4-(cytidine 5'-diphospho)-2-C-methyl-D-erythritol -> 2-C-methyl-D-erythritol-2,4-cyclodiphosphate + CMP  (system)
   Genes: PP_1618

6. dimethylallyl-diphosphate:NAD(P)+ oxidoreductase, EC 1.17.7.4
   (E)-4-hydroxy-3-methylbut-2-en-1-yl diphosphate + 2 H+ + 2 Reduced-ferredoxins -> dimethylallyl diphosphate + 2 Oxidized-ferredoxins + H2O  (system)
   Genes: PP_0606

7. isopentenyl-diphosphate:NAD(P)+ oxidoreductase, EC 1.17.7.4
   (E)-4-hydroxy-3-methylbut-2-en-1-yl diphosphate + 2 H+ + 2 Reduced-ferredoxins -> isopentenyl diphosphate + 2 Oxidized-ferredoxins + H2O  (system)
   Genes: PP_0606